One subsystem of ec042 (PaulineGHG/aucomana), a genome-scale metabolic model of an organism or community that the file does not name: 7 reactions and 12 genes.

1. enolase
   2-phospho-D-glycerate <=> H2O + phosphoenolpyruvate  (cytosol)
   Genes: (EC042_1728) or (EC042_2978)

2. phosphoenolpyruvate carboxylase
   phosphoenolpyruvate + hydrogencarbonate => phosphate + oxaloacetate  (cytosol)
   Genes: EC042_4331

3. citrate synthase
   acetyl-CoA + H2O + oxaloacetate => citrate + CoA + H+  (cytosol)
   Genes: (EC042_0369) or (EC042_0737)

4. aconitate hydratase 1 (citrate hydro-lyase 1)
   citrate <=> cis-aconitate + H2O  (cytosol)
   Genes: (EC042_0117) or (EC042_1401) or (EC042_0790)

5. cis-aconitate hydratase
   cis-aconitate + H2O <=> D-threo-isocitrate  (cytosol)
   Genes: (EC042_0117) or (EC042_1401) or (EC042_0790)

6. isocitrate dehydrogenase [NADP]
   NADP+ + D-threo-isocitrate <=> 2-oxoglutarate + NADPH + CO2  (cytosol)
   Genes: EC042_1207

7. 2,3-bisphosphoglycerate-independent phosphoglycerate mutase
   2-phospho-D-glycerate <=> 3-phospho-D-glycerate  (cytosol)
   Genes: (EC042_0775) or (EC042_3922) or (EC042_4892)

Genes: EC042_1728, EC042_2978, EC042_0775, EC042_3922, EC042_4892, EC042_0117, EC042_1401, EC042_0790, EC042_0369, EC042_0737, EC042_1207, EC042_4331

Subsystem: ethylene biosynthesis V (engineered)